Pathway: Metabolic pathways - Campylobacter volucris (part 3 of 4)
KEGG pathway cvo01100
Organism: Campylobacter volucris (Prokaryotes > Bacteria > Campylobacterota > Campylobacter)
Genes are placed on KEGG's reference pathway by orthology. The organism may not use every step.

Pyridoxal phosphate biosynthesis, erythrose-4P => pyridoxal-P (module M00124, partly present):
5. 2-Amino-3-oxo-4-phosphonooxybutyrate <=> 3-Amino-2-oxopropyl phosphate. 2-Amino-3-oxo-4-phosphonooxybutyrate <=> 3-Amino-2-oxopropyl phosphate + CO2 (R07406, EC 1.1.1.262). Catalysed by 4-hydroxythreonine-4-phosphate dehydrogenase: pdxA.
6. 3-Amino-2-oxopropyl phosphate <=> Pyridoxine phosphate. 3-Amino-2-oxopropyl phosphate + 1-Deoxy-D-xylulose 5-phosphate <=> Pyridoxine phosphate + Orthophosphate + 2 H2O (R05838, EC 2.6.99.2). Catalysed by pyridoxine 5-phosphate synthase: pdxJ (CVOL_0907).
7. Pyridoxine phosphate <=> Pyridoxal phosphate. Reaction R00278. No gene is listed for this step.

Adenine ribonucleotide degradation, AMP => Urate (module M00958, partly present):
1. AMP <=> IMP. Reaction R00181. No gene is listed for this step.
2. IMP <=> Inosine. IMP + H2O <=> Inosine + Orthophosphate (R01126, EC 3.1.3.5). Catalysed by 5'/3'-nucleotidase: surE (CVOL_1368).
3. From the substrate of step 1: AMP <=> Adenosine. AMP + H2O <=> Adenosine + Orthophosphate (R00183, EC 3.1.3.5). Catalysed by 5'/3'-nucleotidase: surE.
4. Adenosine <=> Inosine. Adenosine + H2O <=> Inosine + Ammonia (R01560, EC 3.5.4.4). Catalysed by purine-nucleoside/S-methyl-5'-thioadenosine phosphorylase / adenosine deaminase: CVOL_1074.
5. Inosine <=> Hypoxanthine. Inosine + Orthophosphate <=> Hypoxanthine + alpha-D-Ribose 1-phosphate (R01863, EC 2.4.2.1). Catalysed by purine-nucleoside/S-methyl-5'-thioadenosine phosphorylase / adenosine deaminase: CVOL_1074.
6. Hypoxanthine <=> Xanthine. Reaction R01768 or R01769. No gene is listed for this step.
7. Xanthine <=> Urate. Reaction R02103 or R02107. No gene is listed for this step.

Ornithine-ammonia cycle (module M00978, partly present):
1. Ammonia <=> L-Glutamine. ATP + L-Glutamate + Ammonia <=> ADP + Orthophosphate + L-Glutamine (R00253, EC 6.3.1.2). Catalysed by glutamine synthetase: glnA (CVOL_0980).
2. L-Glutamine <=> Carbamoyl phosphate. Reaction R00575 (carB, carA), as in step 1 of module M00051.
3. Carbamoyl phosphate <=> L-Citrulline. Reaction R01398. No gene is listed for this step.
4. L-Citrulline <=> N-(L-Arginino)succinate. ATP + L-Citrulline + L-Aspartate <=> AMP + Diphosphate + N-(L-Arginino)succinate (R01954, EC 6.3.4.5). Catalysed by argininosuccinate synthase: argG (CVOL_0746).
5. N-(L-Arginino)succinate <=> L-Arginine. N-(L-Arginino)succinate <=> Fumarate + L-Arginine (R01086, EC 4.3.2.1). Catalysed by argininosuccinate lyase: argH (CVOL_0272).
6. L-Arginine <=> CO2 + Ammonia. Reaction R13308. No gene is listed for this step.

Tyrosine biosynthesis, chorismate => HPP => tyrosine (module M00025, partly present):
1. Chorismate <=> Prephenate (R01715, EC 5.4.99.5). Catalysed by chorismate mutase / prephenate dehydratase: pheA (CVOL_1343).
2. Prephenate <=> 3-(4-Hydroxyphenyl)pyruvate. Prephenate + NAD+ <=> 3-(4-Hydroxyphenyl)pyruvate + CO2 + NADH + H+ (R01728, EC 1.3.1.12). Catalysed by prephenate dehydrogenase: tyrA (CVOL_0209).
3. 3-(4-Hydroxyphenyl)pyruvate <=> L-Tyrosine. L-Tyrosine + 2-Oxoglutarate <=> 3-(4-Hydroxyphenyl)pyruvate + L-Glutamate (R00734, EC 2.6.1.1, 2.6.1.9). Catalysed by aspartate aminotransferase: aspB (CVOL_0520); histidinol-phosphate aminotransferase: hisC.

C10-C20 isoprenoid biosynthesis, bacteria (module M00364, partly present):
1. Dimethylallyl diphosphate + Isopentenyl diphosphate <=> Geranyl diphosphate. Dimethylallyl diphosphate + Isopentenyl diphosphate <=> Diphosphate + Geranyl diphosphate (R01658, EC 2.5.1.1). Catalysed by geranylgeranyl diphosphate synthase, type II: ispA (CVOL_0112).
2. Geranyl diphosphate + Isopentenyl diphosphate <=> trans,trans-Farnesyl diphosphate. Geranyl diphosphate + Isopentenyl diphosphate <=> Diphosphate + trans,trans-Farnesyl diphosphate (R02003, EC 2.5.1.10). Catalysed by geranylgeranyl diphosphate synthase, type II: ispA.
3. trans,trans-Farnesyl diphosphate + Isopentenyl diphosphate <=> Geranylgeranyl diphosphate. trans,trans-Farnesyl diphosphate + Isopentenyl diphosphate <=> Diphosphate + Geranylgeranyl diphosphate (R02061, EC 2.5.1.29). Catalysed by geranylgeranyl diphosphate synthase, type II: ispA.

C1-unit interconversion, prokaryotes (module M00140, partly present):
1. Tetrahydrofolate <=> 5,10-Methylenetetrahydrofolate. 5,10-Methylenetetrahydrofolate + Glycine + H2O <=> Tetrahydrofolate + L-Serine (R00945, EC 2.1.2.1). Catalysed by glycine hydroxymethyltransferase: glyA (CVOL_0574).
2. 5,10-Methylenetetrahydrofolate <=> 5,10-Methenyltetrahydrofolate. 5,10-Methylenetetrahydrofolate + NADP+ <=> 5,10-Methenyltetrahydrofolate + NADPH (R01220, EC 1.5.1.5). Catalysed by methylenetetrahydrofolate dehydrogenase (NADP+) / methenyltetrahydrofolate cyclohydrolase: folD (CVOL_0518).
3. 5,10-Methenyltetrahydrofolate <=> 10-Formyltetrahydrofolate. 5,10-Methenyltetrahydrofolate + H2O <=> 10-Formyltetrahydrofolate + H+ (R01655, EC 3.5.4.9). Catalysed by methylenetetrahydrofolate dehydrogenase (NADP+) / methenyltetrahydrofolate cyclohydrolase: folD.
4. 10-Formyltetrahydrofolate <=> Tetrahydrofolate. Reaction R00943. No gene is listed for this step.

Methionine degradation (module M00035, partly present):
1. L-Methionine <=> S-Adenosyl-L-methionine. Orthophosphate + Diphosphate + S-Adenosyl-L-methionine <=> ATP + L-Methionine + H2O (R00177, EC 2.5.1.6). Catalysed by S-adenosylmethionine synthetase: metK (CVOL_1025).
2. S-Adenosyl-L-methionine <=> S-Adenosyl-L-homocysteine. S-Adenosyl-L-methionine + DNA cytosine <=> S-Adenosyl-L-homocysteine + 5-Methylcytosine in DNA (R04858, EC 2.1.1.37). Catalysed by DNA (cytosine-5)-methyltransferase 1: CVOL_0824.
3. S-Adenosyl-L-homocysteine <=> L-Homocysteine. Reaction R00192. No gene is listed for this step.
4. L-Serine + L-Homocysteine <=> L-Cystathionine. Reaction R01290. No gene is listed for this step.

UDP-Glc biosynthesis, Glc => UDP-Glc (module M00549, partly present):
1. alpha-D-Glucose <=> alpha-D-Glucose 6-phosphate. Reaction R01786 or R02189. No gene is listed for this step.
2. alpha-D-Glucose 6-phosphate <=> D-Glucose 1-phosphate. D-Glucose 1-phosphate <=> alpha-D-Glucose 6-phosphate (R00959, EC 5.4.2.2). Catalysed by phosphomannomutase / phosphoglucomutase: CVOL_0251.
3. D-Glucose 1-phosphate <=> UDP-glucose. UTP + D-Glucose 1-phosphate <=> Diphosphate + UDP-glucose (R00289, EC 2.7.7.9). Catalysed by UTP--glucose-1-phosphate uridylyltransferase: galU (CVOL_0245).

Guanine ribonucleotide degradation, GMP => Urate (module M00959, partly present):
1. GMP <=> Guanosine. GMP + H2O <=> Guanosine + Orthophosphate (R01227, EC 3.1.3.5). Catalysed by 5'/3'-nucleotidase: surE.
2. Guanosine <=> Guanine. Guanosine + Orthophosphate <=> Guanine + alpha-D-Ribose 1-phosphate (R02147, EC 2.4.2.1). Catalysed by purine-nucleoside/S-methyl-5'-thioadenosine phosphorylase / adenosine deaminase: CVOL_1074.
3. Guanine <=> Xanthine. Reaction R01676. No gene is listed for this step.
4. Xanthine <=> Urate. Reaction R02103 or R02107. No gene is listed for this step.

GDP-DDmanHep biosynthesis, sedoheptulose-7P => GDP-DDmanHep (module M01028, partly present):
1. Sedoheptulose 7-phosphate <=> D-glycero-alpha-D-manno-Heptose 7-phosphate (R09769, EC 5.3.1.28). Catalysed by D-sedoheptulose 7-phosphate isomerase: gmhA.
2. D-glycero-alpha-D-manno-Heptose 7-phosphate <=> D-glycero-alpha-D-manno-Heptose 1,7-bisphosphate. Reaction R09770. No gene is listed for this step.
3. D-glycero-alpha-D-manno-Heptose 1,7-bisphosphate <=> D-glycero-alpha-D-manno-Heptose 1-phosphate. D-glycero-alpha-D-manno-Heptose 1,7-bisphosphate + H2O <=> D-glycero-alpha-D-manno-Heptose 1-phosphate + Orthophosphate (R09771, EC 3.1.3.83). Catalysed by D-glycero-D-manno-heptose 1,7-bisphosphate phosphatase: gmhB.
4. D-glycero-alpha-D-manno-Heptose 1-phosphate <=> GDP-D-glycero-alpha-D-manno-heptose. Reaction R09772. No gene is listed for this step.

UDP-Xyl/L-Ara biosynthesis, UDP-Glc => UDP-Xyl => UDP-L-Ala (module M00997, partly present):
1. UDP-glucose <=> UDP-glucuronate. UDP-glucose + H2O + 2 NAD+ <=> UDP-glucuronate + 2 NADH + 2 H+ (R00286, EC 1.1.1.22). Catalysed by UDPglucose 6-dehydrogenase: CVOL_0294, CVOL_0301.
2. UDP-glucuronate <=> UDP-D-xylose. UDP-glucuronate <=> UDP-D-xylose + CO2 (R01384, EC 4.1.1.35). Catalysed by UDP-glucuronate decarboxylase: CVOL_0300.
3. UDP-D-xylose <=> UDP-L-arabinose. Reaction R01473. No gene is listed for this step.

Further reactions:
* Acetoacetyl-[acp] <=> (3R)-3-Hydroxybutanoyl-[acyl-carrier protein]. (3R)-3-Hydroxybutanoyl-[acyl-carrier protein] + NADP+ <=> Acetoacetyl-[acp] + NADPH + H+ (R04533, EC 1.1.1.100). Catalysed by 3-oxoacyl-[acyl-carrier protein] reductase: CVOL_0257, fabG, ptmA, CVOL_1302.
* (3R)-3-Hydroxybutanoyl-[acyl-carrier protein] <=> But-2-enoyl-[acyl-carrier protein]. (3R)-3-Hydroxybutanoyl-[acyl-carrier protein] <=> But-2-enoyl-[acyl-carrier protein] + H2O (R04428, EC 4.2.1.59). Catalysed by 3-hydroxyacyl-[acyl-carrier-protein] dehydratase: fabZ.
* Butyryl-[acp] + Malonyl-[acyl-carrier protein] <=> 3-Oxohexanoyl-[acp]. Butyryl-[acp] + Malonyl-[acyl-carrier protein] <=> 3-Oxohexanoyl-[acp] + CO2 + Acyl-carrier protein (R04952, EC 2.3.1.179). Catalysed by 3-oxoacyl-[acyl-carrier-protein] synthase II: fabF.
* 3-Oxohexanoyl-[acp] <=> (3R)-3-Hydroxyhexanoyl-[acyl-carrier protein]. (3R)-3-Hydroxyhexanoyl-[acyl-carrier protein] + NADP+ <=> 3-Oxohexanoyl-[acp] + NADPH + H+ (R04953, EC 1.1.1.100). Catalysed by 3-oxoacyl-[acyl-carrier protein] reductase: CVOL_0257, fabG, ptmA, CVOL_1302.
* (3R)-3-Hydroxyhexanoyl-[acyl-carrier protein] <=> trans-Hex-2-enoyl-[acp]. (3R)-3-Hydroxyhexanoyl-[acyl-carrier protein] <=> trans-Hex-2-enoyl-[acp] + H2O (R04954, EC 4.2.1.59). Catalysed by 3-hydroxyacyl-[acyl-carrier-protein] dehydratase: fabZ.
* Hexanoyl-[acp] + Malonyl-[acyl-carrier protein] <=> 3-Oxooctanoyl-[acp]. Hexanoyl-[acp] + Malonyl-[acyl-carrier protein] <=> 3-Oxooctanoyl-[acp] + CO2 + Acyl-carrier protein (R04957, EC 2.3.1.179). Catalysed by 3-oxoacyl-[acyl-carrier-protein] synthase II: fabF.
* 3-Oxooctanoyl-[acp] <=> (3R)-3-Hydroxyoctanoyl-[acyl-carrier protein]. (3R)-3-Hydroxyoctanoyl-[acyl-carrier protein] + NADP+ <=> 3-Oxooctanoyl-[acp] + NADPH + H+ (R04536, EC 1.1.1.100). Catalysed by 3-oxoacyl-[acyl-carrier protein] reductase: CVOL_0257, fabG, ptmA, CVOL_1302.
* (3R)-3-Hydroxyoctanoyl-[acyl-carrier protein] <=> trans-Oct-2-enoyl-[acp]. (3R)-3-Hydroxyoctanoyl-[acyl-carrier protein] <=> trans-Oct-2-enoyl-[acp] + H2O (R04537, EC 4.2.1.59). Catalysed by 3-hydroxyacyl-[acyl-carrier-protein] dehydratase: fabZ.
* Octanoyl-[acp] + Malonyl-[acyl-carrier protein] <=> 3-Oxodecanoyl-[acp]. Octanoyl-[acp] + Malonyl-[acyl-carrier protein] <=> 3-Oxodecanoyl-[acp] + CO2 + Acyl-carrier protein (R04960, EC 2.3.1.179). Catalysed by 3-oxoacyl-[acyl-carrier-protein] synthase II: fabF.
* 3-Oxodecanoyl-[acp] <=> (3R)-3-Hydroxydecanoyl-[acyl-carrier protein]. (3R)-3-Hydroxydecanoyl-[acyl-carrier protein] + NADP+ <=> 3-Oxodecanoyl-[acp] + NADPH (R04534, EC 1.1.1.100). Catalysed by 3-oxoacyl-[acyl-carrier protein] reductase: CVOL_0257, fabG, ptmA, CVOL_1302.
* (3R)-3-Hydroxydecanoyl-[acyl-carrier protein] <=> trans-Dec-2-enoyl-[acp]. (3R)-3-Hydroxydecanoyl-[acyl-carrier protein] <=> trans-Dec-2-enoyl-[acp] + H2O (R04535, EC 4.2.1.59). Catalysed by 3-hydroxyacyl-[acyl-carrier-protein] dehydratase: fabZ.
* Decanoyl-[acp] + Malonyl-[acyl-carrier protein] <=> 3-Oxododecanoyl-[acp]. Decanoyl-[acp] + Malonyl-[acyl-carrier protein] <=> 3-Oxododecanoyl-[acp] + CO2 + Acyl-carrier protein (R04963, EC 2.3.1.179). Catalysed by 3-oxoacyl-[acyl-carrier-protein] synthase II: fabF.
* 3-Oxododecanoyl-[acp] <=> (3R)-3-Hydroxydodecanoyl-[acyl-carrier protein]. (3R)-3-Hydroxydodecanoyl-[acyl-carrier protein] + NADP+ <=> 3-Oxododecanoyl-[acp] + NADPH + H+ (R04964, EC 1.1.1.100). Catalysed by 3-oxoacyl-[acyl-carrier protein] reductase: CVOL_0257, fabG, ptmA, CVOL_1302.
* (3R)-3-Hydroxydodecanoyl-[acyl-carrier protein] <=> trans-Dodec-2-enoyl-[acp]. (3R)-3-Hydroxydodecanoyl-[acyl-carrier protein] <=> trans-Dodec-2-enoyl-[acp] + H2O (R04965, EC 4.2.1.59). Catalysed by 3-hydroxyacyl-[acyl-carrier-protein] dehydratase: fabZ.
* Dodecanoyl-[acyl-carrier protein] + Malonyl-[acyl-carrier protein] <=> 3-Oxotetradecanoyl-[acp]. Dodecanoyl-[acyl-carrier protein] + Malonyl-[acyl-carrier protein] <=> 3-Oxotetradecanoyl-[acp] + CO2 + Acyl-carrier protein (R04726, EC 2.3.1.179). Catalysed by 3-oxoacyl-[acyl-carrier-protein] synthase II: fabF.
* 3-Oxotetradecanoyl-[acp] <=> (3R)-3-Hydroxytetradecanoyl-[acyl-carrier protein]. (3R)-3-Hydroxytetradecanoyl-[acyl-carrier protein] + NADP+ <=> 3-Oxotetradecanoyl-[acp] + NADPH + H+ (R04566, EC 1.1.1.100). Catalysed by 3-oxoacyl-[acyl-carrier protein] reductase: CVOL_0257, fabG, ptmA, CVOL_1302.
* (3R)-3-Hydroxytetradecanoyl-[acyl-carrier protein] <=> trans-Tetradec-2-enoyl-[acp]. (3R)-3-Hydroxytetradecanoyl-[acyl-carrier protein] <=> trans-Tetradec-2-enoyl-[acp] + H2O (R04568, EC 4.2.1.59). Catalysed by 3-hydroxyacyl-[acyl-carrier-protein] dehydratase: fabZ.
* Tetradecanoyl-[acp] + Malonyl-[acyl-carrier protein] <=> 3-Oxohexadecanoyl-[acp]. Tetradecanoyl-[acp] + Malonyl-[acyl-carrier protein] <=> 3-Oxohexadecanoyl-[acp] + CO2 + Acyl-carrier protein (R04968, EC 2.3.1.179). Catalysed by 3-oxoacyl-[acyl-carrier-protein] synthase II: fabF.
* 3-Oxohexadecanoyl-[acp] <=> (3R)-3-Hydroxypalmitoyl-[acyl-carrier protein]. (3R)-3-Hydroxypalmitoyl-[acyl-carrier protein] + NADP+ <=> 3-Oxohexadecanoyl-[acp] + NADPH + H+ (R04543, EC 1.1.1.100). Catalysed by 3-oxoacyl-[acyl-carrier protein] reductase: CVOL_0257, fabG, ptmA, CVOL_1302.
* (3R)-3-Hydroxypalmitoyl-[acyl-carrier protein] <=> trans-Hexadec-2-enoyl-[acp]. (3R)-3-Hydroxypalmitoyl-[acyl-carrier protein] <=> trans-Hexadec-2-enoyl-[acp] + H2O (R04544, EC 4.2.1.59). Catalysed by 3-hydroxyacyl-[acyl-carrier-protein] dehydratase: fabZ.
* 3-Oxopropanoate <=> 3-Hydroxypropanoate. 3-Hydroxypropanoate + NADP+ <=> 3-Oxopropanoate + NADPH + H+ (R09289, EC 1.1.1.-). Catalysed by 3-hydroxy acid dehydrogenase / malonic semialdehyde reductase: CVOL_0945.
* 2-Hydroxymuconate <=> gamma-Oxalocrotonate (R03966, EC 5.3.2.6). Catalysed by 4-oxalocrotonate tautomerase: CVOL_1391.
* 2-Hydroxy-5-methyl-cis,cis-muconate <=> 2-Oxo-5-methyl-cis-muconate (R05389, EC 5.3.2.6). Catalysed by 4-oxalocrotonate tautomerase: CVOL_1391.
* Acetyl-CoA <=> Pyruvate. 2 Reduced ferredoxin + Acetyl-CoA + CO2 + 2 H+ <=> 2 Oxidized ferredoxin + Pyruvate + CoA (R01196, EC 1.2.7.1, 1.2.7.11). Catalysed by 2-oxoglutarate/2-oxoacid ferredoxin oxidoreductase subunit alpha: oorA; 2-oxoglutarate/2-oxoacid ferredoxin oxidoreductase subunit beta: oorB; pyruvate-ferredoxin/flavodoxin oxidoreductase: por (CVOL_0378).
* Acetyl-CoA <=> Pyruvate. Pyruvate + CoA + Oxidized flavodoxin <=> Acetyl-CoA + CO2 + Reduced flavodoxin (R10866, EC 1.2.8.1). Catalysed by pyruvate-ferredoxin/flavodoxin oxidoreductase: por.
* Pyruvate <=> Oxaloacetate. ATP + Pyruvate + HCO3- <=> ADP + Orthophosphate + Oxaloacetate (R00344, EC 6.4.1.1). Catalysed by pyruvate carboxylase subunit A: pycA (CVOL_0524); pyruvate carboxylase subunit B: pycB (CVOL_1174).
* D-Erythrose 4-phosphate + Glycerone phosphate <=> Sedoheptulose 1,7-bisphosphate. Sedoheptulose 1,7-bisphosphate <=> Glycerone phosphate + D-Erythrose 4-phosphate (R01829, EC 4.1.2.13). Catalysed by fructose-bisphosphate aldolase, class II: fbaA.
* 5'-Methylthioadenosine <=> 5-Methylthio-D-ribose. 5'-Methylthioadenosine + H2O <=> Adenine + 5-Methylthio-D-ribose (R01401, EC 3.2.2.9). Catalysed by adenosylhomocysteine/aminodeoxyfutalosine nucleosidase: pfs.
* 5'-Methylthioadenosine <=> S-Methyl-5-thio-D-ribose 1-phosphate. 5'-Methylthioadenosine + Orthophosphate <=> Adenine + S-Methyl-5-thio-D-ribose 1-phosphate (R01402, EC 2.4.2.28). Catalysed by purine-nucleoside/S-methyl-5'-thioadenosine phosphorylase / adenosine deaminase: CVOL_1074.
* trans-Anhydromevalonate 5-phosphate <=> Isopentenyl phosphate. trans-Anhydromevalonate 5-phosphate <=> Isopentenyl phosphate + CO2 (R12895, EC 4.1.1.126). Catalysed by flavin prenyltransferase: ubiX (CVOL_0734).
* alpha-D-Glucose 6-phosphate <=> beta-D-Glucose 6-phosphate (R02739, EC 5.3.1.9). Catalysed by glucose-6-phosphate isomerase: pgi.
* 2-Phosphoglycolate <=> Glycolate. 2-Phosphoglycolate + H2O <=> Glycolate + Orthophosphate (R01334, EC 3.1.3.18). Catalysed by phosphoglycolate phosphatase: CVOL_0377, CVOL_0766.
* Glycolate + Oxygen <=> Glyoxylate + Hydrogen peroxide (R00475, EC 1.1.3.15). Catalysed by glycolate dehydrogenase FAD-linked subunit: CVOL_1196; glycolate dehydrogenase iron-sulfur subunit: CVOL_1106.
* D-Ribulose 1-phosphate <=> Glycerone phosphate. D-Ribulose 1-phosphate <=> Glycerone phosphate + Glycolaldehyde (R12696, EC 4.1.2.17). Catalysed by L-fuculose-phosphate aldolase: CVOL_1153.
* Demethylmenaquinol <=> Menaquinol. Demethylmenaquinol + S-Adenosyl-L-methionine <=> Menaquinol + S-Adenosyl-L-homocysteine (R09736, EC 2.1.1.163). Catalysed by demethylmenaquinone methyltransferase / 2-methoxy-6-polyprenyl-1,4-benzoquinol methylase: ubiE (CVOL_1335).
* 4-Hydroxybenzoate + all-trans-Polyprenyl diphosphate <=> 4-Hydroxy-3-polyprenylbenzoate. all-trans-Polyprenyl diphosphate + 4-Hydroxybenzoate <=> 4-Hydroxy-3-polyprenylbenzoate + Diphosphate (R05000, EC 2.5.1.39). Catalysed by 4-hydroxybenzoate polyprenyltransferase: ubiA (CVOL_1417).
* 4-Hydroxy-3-polyprenylbenzoate <=> 2-Polyprenylphenol. 2-Polyprenylphenol + CO2 <=> 4-Hydroxy-3-polyprenylbenzoate (R04985, EC 4.1.1.98). Catalysed by 4-hydroxy-3-polyprenylbenzoate decarboxylase: menA (CVOL_0758); flavin prenyltransferase: ubiX.
* 2-Methoxy-6-all-trans-polyprenyl-1,4-benzoquinol <=> 5-Methoxy-2-methyl-3-(all-trans-polyprenyl)benzene-1,4-diol. S-Adenosyl-L-methionine + 2-Methoxy-6-all-trans-polyprenyl-1,4-benzoquinol <=> S-Adenosyl-L-homocysteine + 5-Methoxy-2-methyl-3-(all-trans-polyprenyl)benzene-1,4-diol (R09737, EC 2.1.1.201). Catalysed by demethylmenaquinone methyltransferase / 2-methoxy-6-polyprenyl-1,4-benzoquinol methylase: ubiE.
* L-Cystathionine <=> L-Homocysteine. L-Cystathionine + H2O <=> L-Homocysteine + Ammonia + Pyruvate (R01286, EC 4.4.1.13). Catalysed by cysteine-S-conjugate beta-lyase: metC (CVOL_0277).
* Coproporphyrin III <=> Fe-coproporphyrin III. Fe-coproporphyrin III + 2 H+ <=> Coproporphyrin III + Fe2+ (R11329, EC 4.99.1.9). Catalysed by protoporphyrin/coproporphyrin ferrochelatase: hemH.
* Nicotinate D-ribonucleotide <=> Deamino-NAD+. ATP + Nicotinate D-ribonucleotide <=> Diphosphate + Deamino-NAD+ (R03005, EC 2.7.7.18). Catalysed by nicotinate-nucleotide adenylyltransferase: nadD (CVOL_0408).
* Deamino-NAD+ <=> NAD+. ATP + Deamino-NAD+ + Ammonia <=> AMP + Diphosphate + NAD+ (R00189, EC 6.3.1.5). Catalysed by NAD+ synthase: nadE (CVOL_0871).
* L-Leucine <=> 4-Methyl-2-oxopentanoate. L-Leucine + 2-Oxoglutarate <=> 4-Methyl-2-oxopentanoate + L-Glutamate (R01090, EC 2.6.1.42). Catalysed by branched-chain amino acid aminotransferase: ilvE.
* D-Mannose 6-phosphate <=> D-Mannose 1-phosphate (R01818, EC 5.4.2.8). Catalysed by phosphomannomutase / phosphoglucomutase: CVOL_0251.
* Oxaloacetate <=> L-Aspartate. L-Aspartate + 2-Oxoglutarate <=> Oxaloacetate + L-Glutamate (R00355, EC 2.6.1.1). Catalysed by aspartate aminotransferase: aspB.
* Anthraniloyl-CoA <=> 2-Methylquinolin-4-ol. Anthraniloyl-CoA + 2 Malonyl-CoA <=> 2-Methylquinolin-4-ol + 3 CO2 + 3 CoA (R12049, EC 2.3.1.-). Catalysed by acyl carrier protein: acpP1 (CVOL_0282), acpP3 (CVOL_1282), acpP4 (CVOL_1288).
* Indoleglycerol phosphate <=> Indole. Indoleglycerol phosphate <=> Indole + D-Glyceraldehyde 3-phosphate (R02340, EC 4.2.1.20). Catalysed by tryptophan synthase beta chain: trpB (CVOL_1328).
* Thiamine <=> Thiamin diphosphate. ATP + Thiamine <=> AMP + Thiamin diphosphate (R00619, EC 2.7.6.2). Catalysed by thiamine pyrophosphokinase: thiN (CVOL_0332).
* L-Threonine <=> 2-Oxobutanoate. L-Threonine <=> 2-Oxobutanoate + Ammonia (R00996, EC 4.3.1.19). Catalysed by threonine dehydratase: ilvA (CVOL_0941).
* S-Adenosyl-L-homocysteine <=> S-Ribosyl-L-homocysteine. S-Adenosyl-L-homocysteine + H2O <=> S-Ribosyl-L-homocysteine + Adenine (R00194, EC 3.2.2.9). Catalysed by adenosylhomocysteine/aminodeoxyfutalosine nucleosidase: pfs.
* 7,8-Dihydroneopterin 3'-triphosphate <=> 6-Pyruvoyltetrahydropterin. 7,8-Dihydroneopterin 3'-triphosphate <=> 6-Pyruvoyltetrahydropterin + Triphosphate (R04286, EC 4.2.3.12). Catalysed by 6-pyruvoyltetrahydropterin/6-carboxytetrahydropterin synthase: queD.
* 6-Amino-6-deoxyfutalosine <=> Futalosine. 6-Amino-6-deoxyfutalosine + H2O <=> Futalosine + Ammonia (R10695, EC 3.5.4.40). Catalysed by aminodeoxyfutalosine deaminase: CVOL_0223.
* 1-(2-Carboxyphenylamino)-1-deoxy-D-ribulose 5-phosphate <=> Indoleglycerol phosphate. 1-(2-Carboxyphenylamino)-1-deoxy-D-ribulose 5-phosphate <=> Indoleglycerol phosphate + CO2 + H2O (R03508, EC 4.1.1.48). Catalysed by indole-3-glycerol phosphate synthase: CVOL_0902.
* Indoleglycerol phosphate <=> L-Tryptophan. L-Serine + Indoleglycerol phosphate <=> L-Tryptophan + D-Glyceraldehyde 3-phosphate + H2O (R02722, EC 4.2.1.20). Catalysed by tryptophan synthase beta chain: trpB.
* (2R)-3-Sulfolactate <=> 3-Sulfopyruvate. (2R)-3-Sulfolactate + NAD+ <=> 3-Sulfopyruvate + NADH + H+ (R07136, EC 1.1.1.37). Catalysed by malate dehydrogenase: mdh.
* 1-Dephospho-KDO2-lipid A <=> 1-PEtN-KDO2-lipid A. Phosphatidylethanolamine + 1-Dephospho-KDO2-lipid A <=> Diacylglycerol + 1-PEtN-KDO2-lipid A (R12202, EC 2.7.8.43). Catalysed by lipid A ethanolaminephosphotransferase: eptC (CVOL_0045).
* L-Serine <=> Pyruvate. L-Serine <=> Pyruvate + Ammonia (R00220, EC 4.3.1.17, 4.3.1.19). Catalysed by L-serine dehydratase: sdaA (CVOL_0085); threonine dehydratase: ilvA.
* 8-Amino-7-(carboxyamino)nonanoate <=> Dethiobiotin. 8-Amino-7-(carboxyamino)nonanoate + ATP <=> Dethiobiotin + ADP + Orthophosphate (R12934, EC 6.3.3.3). Catalysed by dethiobiotin synthetase: bioD.
* D-Glucose 1-phosphate <=> CDP-glucose. CTP + D-Glucose 1-phosphate <=> Diphosphate + CDP-glucose (R00956, EC 2.7.7.33). Catalysed by glucose-1-phosphate cytidylyltransferase: CVOL_0299.
* UDP-2-acetamido-2-deoxy-alpha-D-ribo-hex-3-uluronate <=> UDP-2-acetamido-3-amino-2,3-dideoxy-alpha-D-glucuronate. UDP-2-acetamido-2-deoxy-alpha-D-ribo-hex-3-uluronate + L-Glutamate <=> UDP-2-acetamido-3-amino-2,3-dideoxy-alpha-D-glucuronate + 2-Oxoglutarate (R10141, EC 2.6.1.98). Catalysed by UDP-2-acetamido-2-deoxy-ribo-hexuluronate aminotransferase: CVOL_1045.
* L-Arginine <=> Agmatine. L-Arginine <=> Agmatine + CO2 (R00566, EC 4.1.1.19). Catalysed by arginine decarboxylase: speA (CVOL_0738).
* (S)-1-Pyrroline-5-carboxylate <=> L-Proline. L-Proline + NADP+ <=> (S)-1-Pyrroline-5-carboxylate + NADPH + H+ (R01251, EC 1.5.1.2). Catalysed by pyrroline-5-carboxylate reductase: proC (CVOL_0934).
* (S)-Malate <=> Pyruvate + CO2. (S)-Malate + NADP+ <=> Pyruvate + CO2 + NADPH + H+ (R00216, EC 1.1.1.40). Catalysed by malate dehydrogenase (oxaloacetate-decarboxylating)(NADP+): mez (CVOL_1271).
* Sulfate <=> Adenylyl sulfate. ATP + Sulfate <=> Diphosphate + Adenylyl sulfate (R00529, EC 2.7.7.4). Catalysed by sulfate adenylyltransferase subunit 1: cysN (CVOL_0308); sulfate adenylyltransferase subunit 2: cysD (CVOL_0307); sulfate adenylyltransferase: sat (CVOL_0237), CVOL_1297.
* Adenylyl sulfate <=> 3'-Phosphoadenylyl sulfate. ATP + Adenylyl sulfate <=> ADP + 3'-Phosphoadenylyl sulfate (R00509, EC 2.7.1.25). Catalysed by adenylylsulfate kinase: CVOL_0310.
* UDP-alpha-D-galactose <=> UDP-glucose. UDP-glucose <=> UDP-alpha-D-galactose (R00291, EC 5.1.3.2). Catalysed by UDP-glucose 4-epimerase: gne (CVOL_1228).
* 1-Acyl-sn-glycerol 3-phosphate <=> Phosphatidate. Phosphatidate + CoA <=> 1-Acyl-sn-glycerol 3-phosphate + Acyl-CoA (R02241, EC 2.3.1.51). Catalysed by 1-acyl-sn-glycerol-3-phosphate acyltransferase: plsC (CVOL_0697).
* dTDP-4-oxo-6-deoxy-D-glucose <=> dTDP-4-dehydro-beta-L-rhamnose (R06514, EC 5.1.3.13). Catalysed by dTDP-4-dehydrorhamnose 3,5-epimerase: CVOL_0302.
* (S)-1-Pyrroline-5-carboxylate <=> L-Proline. L-Proline + NAD+ <=> (S)-1-Pyrroline-5-carboxylate + NADH + H+ (R01248, EC 1.5.1.2). Catalysed by pyrroline-5-carboxylate reductase: proC.
* Prephenate <=> Phenylpyruvate. Prephenate <=> Phenylpyruvate + H2O + CO2 (R01373, EC 4.2.1.51). Catalysed by chorismate mutase / prephenate dehydratase: pheA.
* Phenylpyruvate <=> L-Phenylalanine. L-Phenylalanine + 2-Oxoglutarate <=> Phenylpyruvate + L-Glutamate (R00694, EC 2.6.1.1, 2.6.1.9). Catalysed by aspartate aminotransferase: aspB; histidinol-phosphate aminotransferase: hisC.
* 3-Methyl-2-oxobutanoic acid + Acetyl-CoA <=> alpha-Isopropylmalate. alpha-Isopropylmalate + CoA <=> Acetyl-CoA + 3-Methyl-2-oxobutanoic acid + H2O (R01213, EC 2.3.3.13). Catalysed by 2-isopropylmalate synthase: CVOL_0760.
* L-Arogenate <=> L-Phenylalanine. L-Arogenate <=> L-Phenylalanine + H2O + CO2 (R00691, EC 4.2.1.51). Catalysed by chorismate mutase / prephenate dehydratase: pheA.
* D-Glucose 1-phosphate <=> D-Glucose 6-phosphate (R08639, EC 5.4.2.2). Catalysed by phosphomannomutase / phosphoglucomutase: CVOL_0251.
* Ubiquinone + NADH + H+ => Ubiquinol + NAD+. Ubiquinone + NADH + H+ + 4 H+ <=> Ubiquinol + NAD+ + 4 H+ (R11945, EC 7.1.1.2). Catalysed by NADH-quinone oxidoreductase subunit A: nuoA (CVOL_1433); NADH-quinone oxidoreductase subunit B: nuoB (CVOL_1432); NADH-quinone oxidoreductase subunit C: nuoC (CVOL_1431); NADH-quinone oxidoreductase subunit D: nuoD (CVOL_1430); NADH-quinone oxidoreductase subunit E: CVOL_1429; NADH-quinone oxidoreductase subunit F: CVOL_1428; NADH-quinone oxidoreductase subunit G: nuoG (CVOL_1427); NADH-quinone oxidoreductase subunit H: nuoH (CVOL_1426); NADH-quinone oxidoreductase subunit I: nuoI (CVOL_1425); NADH-quinone oxidoreductase subunit J: nuoJ (CVOL_1424); NADH-quinone oxidoreductase subunit K: nuoK (CVOL_1423); NADH-quinone oxidoreductase subunit L: nuoL (CVOL_1422); NADH-quinone oxidoreductase subunit M: nuoM (CVOL_1421); NADH-quinone oxidoreductase subunit N: nuoN (CVOL_1420).
* D-Ribose 5-phosphate <=> 5-Phospho-alpha-D-ribose 1-diphosphate. ATP + D-Ribose 5-phosphate <=> AMP + 5-Phospho-alpha-D-ribose 1-diphosphate (R01049, EC 2.7.6.1). Catalysed by ribose-phosphate pyrophosphokinase: prs (CVOL_1247).
* Malonyl-[acyl-carrier protein] + Hexadecanoyl-[acp] <=> 3-Oxostearoyl-[acp]. Hexadecanoyl-[acp] + Malonyl-[acyl-carrier protein] <=> 3-Oxostearoyl-[acp] + Acyl-carrier protein + CO2 (R07762, EC 2.3.1.179). Catalysed by 3-oxoacyl-[acyl-carrier-protein] synthase II: fabF.
* 3-Oxostearoyl-[acp] <=> (3R)-3-Hydroxyoctadecanoyl-[acyl-carrier protein]. 3-Oxostearoyl-[acp] + NADPH + H+ <=> (3R)-3-Hydroxyoctadecanoyl-[acyl-carrier protein] + NADP+ (R07763, EC 1.1.1.100). Catalysed by 3-oxoacyl-[acyl-carrier protein] reductase: CVOL_0257, fabG, ptmA, CVOL_1302.
* (3R)-3-Hydroxyoctadecanoyl-[acyl-carrier protein] <=> (2E)-Octadecenoyl-[acp]. (3R)-3-Hydroxyoctadecanoyl-[acyl-carrier protein] <=> (2E)-Octadecenoyl-[acp] + H2O (R07764, EC 2.3.1.-, 4.2.1.-). Catalysed by 3-hydroxyacyl-[acyl-carrier-protein] dehydratase: fabZ.
* CoA <=> Acyl-carrier protein. CoA + Apo-[acyl-carrier protein] <=> Adenosine 3',5'-bisphosphate + Acyl-carrier protein (R01625, EC 2.7.8.7). Catalysed by holo-[acyl-carrier protein] synthase: acpS (CVOL_0267).
* Propanoyl-CoA <=> Propanoyl phosphate. Propanoyl-CoA + Orthophosphate <=> Propanoyl phosphate + CoA (R00921, EC 2.3.1.8). Catalysed by phosphate acetyltransferase: pta.
* Fumarate <=> L-Aspartate. L-Aspartate <=> Fumarate + Ammonia (R00490, EC 4.3.1.1). Catalysed by aspartate ammonia-lyase: aspA (CVOL_0135).
* L-Glutamate <=> L-Glutamine. L-Glutamine + H2O <=> L-Glutamate + Ammonia (R00256, EC 3.5.1.2, 6.3.5.5). Catalysed by carbamoyl-phosphate synthase large subunit: carB; carbamoyl-phosphate synthase small subunit: carA; phosphoribosylformylglycinamidine synthase subunit PurQ / glutaminase: purQ.
* L-Glutamate <=> D-Glutamate (R00260, EC 5.1.1.3). Catalysed by glutamate racemase: murI (CVOL_0079).
* L-Glutamate <=> (S)-1-Pyrroline-5-carboxylate. (S)-1-Pyrroline-5-carboxylate + NAD+ + 2 H2O <=> L-Glutamate + NADH + H+ (R00707, EC 1.2.1.88). Catalysed by RHH-type transcriptional regulator, proline utilization regulon repressor / proline dehydrogenase / delta 1-pyrroline-5-carboxylate dehydrogenase: putA.
* (4R)-4-Hydroxy-2-oxoglutarate <=> L-erythro-4-Hydroxyglutamate. L-erythro-4-Hydroxyglutamate + 2-Oxoglutarate <=> (4R)-4-Hydroxy-2-oxoglutarate + L-Glutamate (R05052, EC 2.6.1.1). Catalysed by aspartate aminotransferase: aspB.
* L-erythro-4-Hydroxyglutamate <=> L-1-Pyrroline-3-hydroxy-5-carboxylate. L-1-Pyrroline-3-hydroxy-5-carboxylate + NAD+ + 2 H2O <=> L-erythro-4-Hydroxyglutamate + NADH + H+ (R04444, EC 1.2.1.88). Catalysed by RHH-type transcriptional regulator, proline utilization regulon repressor / proline dehydrogenase / delta 1-pyrroline-5-carboxylate dehydrogenase: putA.
* L-erythro-4-Hydroxyglutamate <=> L-1-Pyrroline-3-hydroxy-5-carboxylate. L-1-Pyrroline-3-hydroxy-5-carboxylate + NADP+ + 2 H2O <=> L-erythro-4-Hydroxyglutamate + NADPH + H+ (R04445, EC 1.2.1.88). Catalysed by RHH-type transcriptional regulator, proline utilization regulon repressor / proline dehydrogenase / delta 1-pyrroline-5-carboxylate dehydrogenase: putA.
* L-erythro-4-Hydroxyglutamate <=> L-4-Hydroxyglutamate semialdehyde. L-erythro-4-Hydroxyglutamate + NADH + H+ <=> L-4-Hydroxyglutamate semialdehyde + NAD+ + H2O (R05051, EC 1.2.1.88). Catalysed by RHH-type transcriptional regulator, proline utilization regulon repressor / proline dehydrogenase / delta 1-pyrroline-5-carboxylate dehydrogenase: putA.
* (4R)-4-Hydroxy-2-oxoglutarate <=> L-erythro-4-Hydroxyglutamate. D-Aspartate + (4R)-4-Hydroxy-2-oxoglutarate <=> Oxaloacetate + L-erythro-4-Hydroxyglutamate (R05053, EC 2.6.1.21). Catalysed by D-alanine transaminase: CVOL_1148.
* Glyoxylate <=> Glycolate. Glycolate + Acceptor <=> Glyoxylate + Reduced acceptor (R00476, EC 1.1.99.14). Catalysed by glycolate dehydrogenase FAD-linked subunit: CVOL_1196; glycolate dehydrogenase iron-sulfur subunit: CVOL_1106.
* alpha-Aminopropiononitrile <=> Alanine. alpha-Aminopropiononitrile + 2 H2O <=> Alanine + Ammonia (R03542, EC 3.5.5.1). Catalysed by nitrilase: CVOL_1131.
* gamma-Amino-gamma-cyanobutanoate <=> Glutamate. gamma-Amino-gamma-cyanobutanoate + 2 H2O <=> Glutamate + Ammonia (R01887, EC 3.5.5.1). Catalysed by nitrilase: CVOL_1131.
* Pyruvate <=> L-Cysteine. L-Cysteine + H2O <=> Hydrogen sulfide + Pyruvate + Ammonia (R00782, EC 4.4.1.13). Catalysed by cysteine-S-conjugate beta-lyase: metC.
* L-Cystine <=> Thiocysteine. L-Cystine + H2O <=> Pyruvate + Ammonia + Thiocysteine (R02408, EC 4.4.1.13). Catalysed by cysteine-S-conjugate beta-lyase: metC.
* L-Cysteate <=> 3-Sulfopyruvate. L-Cysteate + 2-Oxoglutarate <=> 3-Sulfopyruvate + L-Glutamate (R02433, EC 2.6.1.1). Catalysed by aspartate aminotransferase: aspB.
* Pyruvate <=> D-Alanine. D-Alanine + 2-Oxoglutarate <=> Pyruvate + D-Glutamate (R01148, EC 2.6.1.21). Catalysed by D-alanine transaminase: CVOL_1148.
* D-Alanine <=> D-Alanyl-D-alanine. ATP + 2 D-Alanine <=> ADP + Orthophosphate + D-Alanyl-D-alanine (R01150, EC 6.3.2.4). Catalysed by D-alanine-D-alanine ligase: ddlA (CVOL_0628).
* Pyruvate <=> D-Alanine. D-Amino acid + Pyruvate <=> 2-Oxo acid + D-Alanine (R01344, EC 2.6.1.21). Catalysed by D-alanine transaminase: CVOL_1148.
* 3-Sulfinylpyruvate <=> 3-Sulfino-L-alanine. 3-Sulfino-L-alanine + 2-Oxoglutarate <=> 3-Sulfinylpyruvate + L-Glutamate (R02619, EC 2.6.1.1). Catalysed by aspartate aminotransferase: aspB.
* L-Cysteine + [Enzyme]-cysteine <=> [Enzyme]-S-sulfanylcysteine. [Enzyme]-cysteine + L-Cysteine <=> [Enzyme]-S-sulfanylcysteine + L-Alanine (R07460, EC 2.8.1.7). Catalysed by cysteine desulfurase: iscS (CVOL_1472).
* Mercaptopyruvate <=> L-Cysteine. L-Cysteine + 2-Oxoglutarate <=> Mercaptopyruvate + Glutamate (R00896, EC 2.6.1.1). Catalysed by aspartate aminotransferase: aspB.
* Phosphoenolpyruvate <=> Pyruvate. Nucleoside triphosphate + Pyruvate <=> NDP + Phosphoenolpyruvate (R02320, EC 2.7.1.40). Catalysed by pyruvate kinase: pykF, CVOL_1298.
* D-Glutamate <=> D-Glutamine. D-Glutamine + H2O <=> D-Glutamate + Ammonia (R01579, EC 3.5.1.2). Catalysed by phosphoribosylformylglycinamidine synthase subunit PurQ / glutaminase: purQ.
* D-Phenylalanine <=> Phenylpyruvate. D-Phenylalanine + 2-Oxoglutarate <=> Phenylpyruvate + D-Glutamate (R01582, EC 2.6.1.21). Catalysed by D-alanine transaminase: CVOL_1148.
